AGORA2 Klebsiella pneumoniae pneumoniae MGH78578: Propanoate metabolism
Organism: Klebsiella pneumoniae pneumoniae MGH78578
6 reactions and 11 genes.
Reactions are grouped by the subsystem they have in other AGORA2 strains.

1. S Propane 1 2 diol dehydratase (12PPDSDH), EC 4.2.1.28
   (S)-propane-1,2-diol => H2O + Propanal  (cytoplasm)
   Genes: 272620.3.peg.3208 and 272620.3.peg.3209 and 272620.3.peg.3210

2. 1,3-propanediol dehydrogenase (13PPDH), EC 1.1.1.202
   3-Hydroxypropanal + H+ + NADH => Propane-1,3-diol + NAD+  (cytoplasm)

3. 2-Oxobutanoate formate lyase (OBTFL), EC 2.3.1.54
   2-Oxobutanoate + CoA => Formate + Propanoyl-CoA  (cytoplasm)
   Genes: 272620.3.peg.2299 or 272620.3.peg.873 or 272620.3.peg.948

4. Phosphate acetyltransferase (PTA2), EC 2.3.1.8
   phosphate + Propanoyl-CoA => CoA + Propanoyl phosphate  (cytoplasm)
   Genes: 272620.3.peg.2697

5. Propionate kinase (PPAKr), EC 2.7.2.1
   ADP + Propanoyl phosphate <=> ATP + Propionate  (cytoplasm)
   Genes: 272620.3.peg.2300 or 272620.3.peg.2696 or 272620.3.peg.3225

6. Acetate Coenzyme A Ligase (ADP-Forming) (ACCOAL), EC 6.2.1.13
   ATP + CoA + Propionate => ADP + phosphate + Propanoyl-CoA  (cytoplasm)
   Genes: 272620.3.peg.4496

Genes: 272620.3.peg.3208, 272620.3.peg.3209, 272620.3.peg.3210, 272620.3.peg.4496, 272620.3.peg.2299, 272620.3.peg.873, 272620.3.peg.948, 272620.3.peg.2300, 272620.3.peg.2696, 272620.3.peg.3225, 272620.3.peg.2697